Alanine and Aspartate Metabolism in Pseudomonas putida KT2440
Subsystem of iJN746 (federatedcloud/DouglasMetabolicModels), a genome-scale metabolic model of Pseudomonas putida KT2440. It holds 8 reactions and 7 genes.

1. alanine racemase, EC 5.1.1.1
   L Alanine <=> D Alanine  (cytosol)
   Genes: PP_5269

2. L alanine transaminase, EC 2.6.1.2
   2 Oxoglutarate + L Alanine <=> L Glutamate + Pyruvate  (cytosol)

3. Alanyl tRNA synthetase, EC 6.1.1.7
   L Alanine + ATP + tRNA Ala R => L Alanyl tRNA Ala + AMP + Diphosphate  (cytosol)
   Genes: PP_4474

4. L asparaginase, EC 3.5.1.1
   L Asparagine + H2O => L Aspartate + Ammonium  (cytosol)
   Genes: PP_0495

5. asparagine synthase glutamine hydrolysing, EC 6.3.5.4
   L Aspartate + ATP + L Glutamine + H2O => AMP + L Asparagine + L Glutamate + H + Diphosphate  (cytosol)
   Genes: PP_1750

6. L aspartate oxidase, EC 1.4.3.16
   L Aspartate + H2O + O2 => Hydrogen peroxide + Ammonium + Oxaloacetate  (cytosol)
   Genes: PP_1426

7. L aspartase, EC 4.3.1.1
   L Aspartate => Fumarate + Ammonium  (cytosol)
   Genes: PP_5338

8. Aspartyl tRNA synthetase, EC 6.1.1.12
   L Aspartate + ATP + tRNA Asp R => AMP + L Aspartyl tRNA Asp + Diphosphate  (cytosol)
   Genes: PP_1213

Genes: PP_5269, PP_4474, PP_0495, PP_1750, PP_1426, PP_5338, PP_1213